De Novo Triacylglycerol Biosynthesis TG(16:1(9Z)/22:5(7Z,10Z,13Z,16Z,19Z)/24:1(15Z)) (SMP0089806, PW090826)

Organism: Rattus norvegicus
Category: Metabolic
Propagated by homology from PW022508

Description:
A triglyceride (TG, triacylglycerol, TAG, or triacylglyceride) is an ester derived from glycerol and three fatty acids. Triglycerides are the main constituents of body fat in humans and other animals, as well as vegetable fat. They are also present in the blood to enable the bidirectional transference of adipose fat and blood glucose from the liver, and are a major component of human skin oils (Wikipedia). De novo biosynthesis of triglycerides is also known as the phosphatidic acid pathway, and it is mainly associated with the liver and adipose tissue. All membrane-localized enzymes are coloured dark green in the image. First, dihydroxyacetone phosphate (or glycerone phosphate) from glycolysis is used by the cytosolic enzyme glycerol-3-phosphate dehydrogenase [NAD(+)] to synthesize sn-glycerol 3-phosphate. Second, the mitochondrial outer membrane enzyme glycerol-3-phosphate acyltransferase esterifies an acyl-group to the sn-1 position of sn-glycerol 3-phosphate to form 1-acyl-sn-glycerol 3-phosphate (lysophosphatidic acid or LPA). The next three steps are localized to the endoplasmic reticulum membrane. The enzyme 1-acyl-sn-glycerol-3-phosphate acyltransferase converts LPA into phosphatidic acid (1,2-diacyl-sn-glycerol 3-phosphate) by esterifying an acyl-group to the sn-2 position of the glycerol backbone. Next, magnesium-dependent phosphatidate phosphatase catalyzes the conversion of phosphatidic acid into diacylglycerol. Last, the enzyme diacylglycerol O-acyltransferase synthesizes triacylglycerol from diacylglycerol and a fatty acyl-CoA.

Reactions:
1. NADH + Dihydroxyacetone phosphate + Hydrogen Ion => NAD + Glycerol 3-phosphate; catalysed by Glycerol-3-phosphate dehydrogenase [NAD(+)], cytoplasmic (Gpd1l)
2. Palmitoleyl-CoA + Glycerol 3-phosphate => Coenzyme A + LPA(16:1(9Z)/0:0); catalysed by Glycerol-3-phosphate acyltransferase 2, mitochondrial (Gpat2)
3. Transport: LPA(16:1(9Z)/0:0) [Mitochondrial Outer Membrane] => LPA(16:1(9Z)/0:0) [Endoplasmic Reticulum Membrane]
4. Clupanodonoyl-CoA + LPA(16:1(9Z)/0:0) => Coenzyme A + PA(16:1(9Z)/22:5(7Z,10Z,13Z,16Z,19Z)); catalysed by 1-acylglycerol-3-phosphate O-acyltransferase 1
5. Water + PA(16:1(9Z)/22:5(7Z,10Z,13Z,16Z,19Z)) => DG(16:1(9Z)/22:5(7Z,10Z,13Z,16Z,19Z)/0:0) + Phosphate; catalysed by Lipin 2
6. DG(16:1(9Z)/22:5(7Z,10Z,13Z,16Z,19Z)/0:0) + Nervonoyl-CoA => Coenzyme A + TG(16:1(9Z)/22:5(7Z,10Z,13Z,16Z,19Z)/24:1(15Z)); catalysed by Diacylglycerol O-acyltransferase (Dgat1)

Linked pathways:
Glycolysis via Dihydroxyacetone phosphate

Proteins:
Glycerol-3-phosphate dehydrogenase [NAD(+)] (Gpd1l, D3ZAP9); Glycerol-3-phosphate acyltransferase 2, mitochondrial (Gpat2, D3ZI76); 1-acylglycerol-3-phosphate O-acyltransferase 1; Lipin 2; Diacylglycerol O-acyltransferase 1 (Dgat1, Q9ERM3)

Metabolites:
Clupanodonoyl-CoA; Coenzyme A; DG(16:1(9Z)/22:5(7Z,10Z,13Z,16Z,19Z)/0:0); Dihydroxyacetone phosphate; Glycerol 3-phosphate; Hydrogen Ion; LPA(16:1(9Z)/0:0); NAD; NADH; Nervonoyl-CoA; PA(16:1(9Z)/22:5(7Z,10Z,13Z,16Z,19Z)); Palmitoleyl-CoA; Phosphate; TG(16:1(9Z)/22:5(7Z,10Z,13Z,16Z,19Z)/24:1(15Z)); Water